sma_target_model_sco_complete (kaist-sbml/gem): Alternate Carbon Metabolism
Organism: an organism or community that the file does not name
97 reactions and 175 genes.

1. 5-dehydro-D-gluconate reductase, EC 1.1.1, 1.1.1.69
   Nicotinamide adenine dinucleotide phosphate - reduced + H+ + 5-Dehydro-D-gluconate ⇌ Nicotinamide adenine dinucleotide phosphate + D-Gluconate  (cytoplasm)
   Genes: SAP1_RS18925 or SAP1_RS36100 or SAP1_RS37505 or SAP1_RS10165 or SAP1_RS13080 or SAP1_RS33310 or SAP1_RS34140 or SAP1_RS18390 or SAP1_RS37615

2. gluconokinase, EC 2.7.1.12
   ATP + D-Gluconate → 6-Phospho-D-gluconate + H+ + ADP  (cytoplasm)
   Genes: SAP1_RS34150 or SAP1_RS10180

3. 6-phospho-beta-glucosidase, EC 3.2.1.86
   Salicin 6-phosphate + H2O → D-Glucose 6-phosphate + 2-(Hydroxymethyl)phenol  (cytoplasm)
   Genes: SAP1_RS09290 or SAP1_RS27835

4. phosphoglucomutase, EC 5.4.2.2, 5.4.2.5, 5.4.2.8
   D-Glucose 1-phosphate ⇌ D-Glucose 6-phosphate  (cytoplasm)
   Genes: SAP1_RS04495

5. alpha,alpha-trehalose-phosphate synthase (UDP-forming), EC 2.4.1.15
   UDPglucose + D-Glucose 6-phosphate → UDP + alpha,alpha'-Trehalose 6-phosphate + H+  (cytoplasm)
   Genes: SAP1_RS20390

6. trehalose-phosphatase, EC 3.1.3.12
   H2O + alpha,alpha'-Trehalose 6-phosphate → Phosphate + Trehalose  (cytoplasm)
   Genes: SAP1_RS20395

7. maltose trehalose isomerase, EC 5.4.99.16
   Trehalose ⇌ Maltose  (cytoplasm)
   Genes: SAP1_RS38075 or SAP1_RS14635 or SAP1_RS07035 or SAP1_RS30890 or SAP1_RS32535 or SAP1_RS09140

8. Amylomaltase (maltotriose), EC 2.4.1.25
   Maltotriose + Maltose → D-Glucose + Maltotetraose  (cytoplasm)
   Genes: SAP1_RS27890

9. xylose isomerase, EC 5.3.1.5
   D-Glucose ⇌ D-Fructose  (cytoplasm)
   Genes: SAP1_RS36990

10. hexokinase (D-fructose:ATP), EC 2.7.1.1, 2.7.1.4
   ATP + D-Fructose → D-Fructose 6-phosphate + ADP + H+  (cytoplasm)
   Genes: SAP1_RS32435 or SAP1_RS29515

11. mannose-6-phosphate isomerase, EC 5.3.1.8
   D-Mannose 6-phosphate ⇌ D-Fructose 6-phosphate  (cytoplasm)
   Genes: SAP1_RS26115

12. Amylomaltase (maltotetraose), EC 2.4.1.25
   Maltotetraose + Maltose → D-Glucose + Maltopentaose  (cytoplasm)
   Genes: SAP1_RS27890

13. Amylomaltase (maltopentaose), EC 2.4.1.25
   Maltose + Maltopentaose → D-Glucose + Maltohexaose  (cytoplasm)
   Genes: SAP1_RS27890

14. Amylomaltase (maltohexaose), EC 2.4.1.25
   Maltose + Maltohexaose → D-Glucose + Maltoheptaose  (cytoplasm)
   Genes: SAP1_RS27890

15. Maltodextrin glucosidase (maltoheptaose), EC 3.2.1.20
   H2O + Maltoheptaose → Maltohexaose + D-Glucose  (cytoplasm)
   Genes: SAP1_RS13445 or SAP1_RS35890 or SAP1_RS38075 or SAP1_RS14635 or SAP1_RS07035 or SAP1_RS30890 or SAP1_RS32535 or SAP1_RS09140

16. Maltodextrin glucosidase (maltohexaose), EC 3.2.1.20
   Maltohexaose + H2O → Maltopentaose + D-Glucose  (cytoplasm)
   Genes: SAP1_RS13445 or SAP1_RS35890 or SAP1_RS38075 or SAP1_RS14635 or SAP1_RS07035 or SAP1_RS30890 or SAP1_RS32535 or SAP1_RS09140

17. Maltodextrin glucosidase (maltopentaose), EC 3.2.1.20, 3.2.1.74
   Maltopentaose + H2O → Maltotetraose + D-Glucose  (cytoplasm)
   Genes: SAP1_RS13445 or SAP1_RS35890 or SAP1_RS38075 or SAP1_RS14635 or SAP1_RS07035 or SAP1_RS30890 or SAP1_RS32535 or SAP1_RS09140

18. Maltodextrin glucosidase (maltotetraose)
   H2O + Maltotetraose → Maltotriose + D-Glucose  (cytoplasm)
   Genes: SAP1_RS13445 or SAP1_RS35890 or SAP1_RS38075 or SAP1_RS14635 or SAP1_RS07035 or SAP1_RS30890 or SAP1_RS32535 or SAP1_RS09140

19. Maltodextrin glucosidase (maltotriose), EC 3.2.1.20
   Maltotriose + H2O → Maltose + D-Glucose  (cytoplasm)
   Genes: SAP1_RS13445 or SAP1_RS35890 or SAP1_RS38075 or SAP1_RS14635 or SAP1_RS07035 or SAP1_RS30890 or SAP1_RS32535 or SAP1_RS09140

20. alpha-glucosidase, EC 3.2.1.20
   Maltose + H2O → 2 D-Glucose  (cytoplasm)
   Genes: SAP1_RS13445 or SAP1_RS35890 or SAP1_RS38075 or SAP1_RS14635 or SAP1_RS07035 or SAP1_RS30890 or SAP1_RS32535 or SAP1_RS09140

21. Maltodextrin phosphorylase (maltopentaose), EC 2.4.1.1
   Maltopentaose + Phosphate ⇌ Maltotetraose + D-Glucose 1-phosphate  (cytoplasm)
   Genes: SAP1_RS14620

22. Maltodextrin phosphorylase (maltohexaose), EC 2.4.1.1
   Phosphate + Maltohexaose ⇌ D-Glucose 1-phosphate + Maltopentaose  (cytoplasm)
   Genes: SAP1_RS14620

23. Maltodextrin phosphorylase (maltoheptaose), EC 2.4.1.1
   Phosphate + Maltoheptaose ⇌ D-Glucose 1-phosphate + Maltohexaose  (cytoplasm)
   Genes: SAP1_RS14620

24. UDPglucose--hexose-1-phosphate uridylyltransferase, EC 2.7.7.12
   alpha-D-Galactose 1-phosphate + UDPglucose ⇌ UDPgalactose + D-Glucose 1-phosphate  (cytoplasm)
   Genes: SAP1_RS18540

25. UDPglucose 4-epimerase, EC 5.1.3.2
   UDPglucose ⇌ UDPgalactose  (cytoplasm)
   Genes: SAP1_RS18535 or SAP1_RS08830 or SAP1_RS11775 or SAP1_RS26305 or SAP1_RS24520

26. alpha-amylase
   1,4-alpha-D-glucan → Maltohexaose  (extracellular)
   Genes: SAP1_RS30900

27. Maltodextrin glucosidase (maltohexaose)
   H2O + Maltohexaose → Maltopentaose + D-Glucose  (extracellular)
   Genes: SCO7019 or SAP1_RS30895

28. Maltodextrin glucosidase (maltopentaose)
   H2O + Maltopentaose → Maltotetraose + D-Glucose  (extracellular)
   Genes: SCO7019 or SAP1_RS30895

29. Maltodextrin glucosidase (maltotetraose)
   Maltotetraose + H2O → Maltotriose + D-Glucose  (extracellular)
   Genes: SCO7019 or SAP1_RS30895

30. Maltodextrin glucosidase (maltotriose), EC 3.2.1.20
   Maltotriose + H2O → Maltose + D-Glucose  (extracellular)
   Genes: SCO7019 or SAP1_RS30895

31. N-acetylmuramate 6-phosphate hydrolase, EC 4.2.1.126
   N-acetylmuramate 6-phosphate + H2O → N-Acetyl-D-glucosamine 6-phosphate + D-Lactate  (cytoplasm)
   Genes: SAP1_RS20330

32. N-acetylglucosamine-6-phosphate deacetylase, EC 3.5.1.25
   N-Acetyl-D-glucosamine 6-phosphate + H2O → D-Glucosamine 6-phosphate + Acetate  (cytoplasm)
   Genes: SAP1_RS20415

33. glucosamine-6-phosphate deaminase, EC 3.5.99.6
   D-Glucosamine 6-phosphate + H2O → D-Fructose 6-phosphate + Ammonium  (cytoplasm)
   Genes: SAP1_RS15725

34. alcohol dehydrogenase (glycerol), EC 1.1.1.21, 1.1.1.72
   Nicotinamide adenine dinucleotide - reduced + D-Glyceraldehyde + H+ ⇌ Glycerol + Nicotinamide adenine dinucleotide  (cytoplasm)
   Genes: SAP1_RS17220 or SAP1_RS35810 or SAP1_RS06225 or SAP1_RS27600 or SAP1_RS30345 or SAP1_RS07460 or SAP1_RS07285 or SAP1_RS15540

35. alcohol dehydrogenase (glycerol, NADP), EC 1.1.1.2, 1.1.1.21, 1.1.1.372
   Nicotinamide adenine dinucleotide phosphate - reduced + D-Glyceraldehyde + H+ ⇌ Nicotinamide adenine dinucleotide phosphate + Glycerol  (cytoplasm)
   Genes: SAP1_RS17220 or SAP1_RS07285

36. Glycerol dehydrogenase, EC 1.1.1.6
   Glycerol + Nicotinamide adenine dinucleotide → H+ + Dihydroxyacetone + Nicotinamide adenine dinucleotide - reduced  (cytoplasm)
   Genes: SAP1_RS08815

37. dihydroxyacetone kinase, EC 2.7.1.29
   ATP + Dihydroxyacetone → Dihydroxyacetone phosphate + ADP + H+  (cytoplasm)
   Genes: SAP1_RS06925

38. glycerol-3-phosphate dehydrogenase (NADP), EC 1.1.1.94
   Glycerol 3-phosphate + Nicotinamide adenine dinucleotide phosphate ⇌ Nicotinamide adenine dinucleotide phosphate - reduced + H+ + Dihydroxyacetone phosphate  (cytoplasm)
   Genes: SAP1_RS13990

39. Tagatose-bisphosphate aldolase, EC 4.1.2.40
   D-Tagatose 1,6-biphosphate ⇌ Dihydroxyacetone phosphate + Glyceraldehyde 3-phosphate  (cytoplasm)
   Genes: SCO5848 and SAP1_RS07720

40. glycerol kinase, EC 2.7.1.30
   ATP + Glycerol → ADP + Glycerol 3-phosphate + H+  (cytoplasm)
   Genes: SAP1_RS35860 or SAP1_RS37095 or SAP1_RS34330 or SAP1_RS35860 or SAP1_RS37095 or SAP1_RS34330

41. aldehyde dehydrogenase (formaldehyde, NAD), EC 1.2.1.46
   Formaldehyde + Nicotinamide adenine dinucleotide + H2O → Nicotinamide adenine dinucleotide - reduced + Formate + 2 H+  (cytoplasm)
   Genes: SAP1_RS19205 or SAP1_RS06865 or SAP1_RS37240 or SAP1_RS05330 or SAP1_RS33240

42. formate dehydrogenase, EC 1.2.1.2
   Formate + Nicotinamide adenine dinucleotide → CO2 + Nicotinamide adenine dinucleotide - reduced  (cytoplasm)
   Genes: SAP1_RS09705 or SAP1_RS12220 or SAP1_RS32135

43. Formyl-CoA Transferase, EC 2.8.3.16
   Oxalate + Formyl-CoA ⇌ Formate + Oxalyl-CoA  (cytoplasm)
   Genes: SAP1_RS09635 or SAP1_RS31915

44. Oxalyl-CoA decarboxylase, EC 4.1.1.8
   Oxalyl-CoA + H+ → CO2 + Formyl-CoA  (cytoplasm)
   Genes: SAP1_RS09630 or SAP1_RS05295 or SAP1_RS10960 or SAP1_RS10705 or SAP1_RS14280

45. aldehyde dehydrogenase (phenylacetaldehyde, NAD)
   Phenylacetaldehyde + H2O + Nicotinamide adenine dinucleotide → 2 H+ + Nicotinamide adenine dinucleotide - reduced + Phenylacetic acid  (cytoplasm)
   Genes: SAP1_RS17825 or SAP1_RS33980 or SAP1_RS06455 or SAP1_RS13545 or SAP1_RS13635 or SAP1_RS27635 or SAP1_RS35785 or SAP1_RS30250 or SAP1_RS04430 or SAP1_RS24095 or SAP1_RS17380 or SAP1_RS08625 or SAP1_RS19705 or SAP1_RS36740 or SAP1_RS13490 or SAP1_RS34645 or SAP1_RS36865 or SAP1_RS25945 or SAP1_RS36965

46. phenylacetate-CoA ligase, EC 6.2.1.30
   ATP + Phenylacetic acid + Coenzyme A → AMP + Phenylacetyl-CoA + Diphosphate  (cytoplasm)
   Genes: SAP1_RS06790

47. ring 1,2-phenylacetyl-CoA epoxidase (NADPH)
   H+ + O2 + Nicotinamide adenine dinucleotide phosphate - reduced + Phenylacetyl-CoA → Ring 1,2-epoxyphenylacetyl-CoA + H2O + Nicotinamide adenine dinucleotide phosphate  (cytoplasm)
   Genes: SAP1_RS22590 and SAP1_RS22585 and SAP1_RS22580 and SAP1_RS22575 and SAP1_RS22570

48. ring 1,2-epoxyphenylacetyl-CoA isomerase (oxepin-CoA forming)
   Ring 1,2-epoxyphenylacetyl-CoA ⇌ 2-oxepin-2(3H)-ylideneacetyl-CoA  (cytoplasm)
   Genes: SAP1_RS16230

49. allantoate amidohydrolase, EC 3.5.3.9
   2 H2O + Allantoate + 2 H+ → CO2 + 2 Ammonium + (-)-Ureidoglycolate  (cytoplasm)
   Genes: SAP1_RS18125

50. b-glucosidase (cellobiose)
   H2O + Cellobiose → 2 D-Glucose  (cytoplasm)
   Genes: SAP1_RS14160 or SAP1_RS25780 or SAP1_RS28965 or SAP1_RS27175 or SAP1_RS09530 or SAP1_RS28965 or SAP1_RS27175 or SAP1_RS09530 or SCO6597 or SAP1_RS28965 or SAP1_RS27175 or SAP1_RS09530 or SAP1_RS28965 or SAP1_RS27175 or SAP1_RS09530

51. diacetylchitobiose hydrolase
   H2O + N,N'-diacetylchitobiose → 2 N-Acetyl-D-glucosamine  (cytoplasm)
   Genes: SAP1_RS15730 or SAP1_RS27435 or SAP1_RS27255 or SAP1_RS26550

52. 2-dehydro-3-deoxygluconokinase, EC 2.7.1.178, 2.7.1.45
   2-Dehydro-3-deoxy-D-gluconate + ATP → H+ + ADP + 2-Dehydro-3-deoxy-D-gluconate 6-phosphate  (cytoplasm)
   Genes: SAP1_RS17040 or SAP1_RS17040

53. Deoxyribokinase, EC 2.7.1.15
   ATP + Deoxyribose → H+ + ADP + 2-Deoxy-D-ribose 5-phosphate  (cytoplasm)
   Genes: SAP1_RS27510

54. deoxyribose-phosphate aldolase, EC 4.1.2.4
   2-Deoxy-D-ribose 5-phosphate → Glyceraldehyde 3-phosphate + Acetaldehyde  (cytoplasm)
   Genes: SAP1_RS17375

55. aldehyde dehydrogenase (acetaldehyde, NAD), EC 1.2.1.3, 1.2.1.5
   H2O + Acetaldehyde + Nicotinamide adenine dinucleotide → 2 H+ + Acetate + Nicotinamide adenine dinucleotide - reduced  (cytoplasm)
   Genes: SAP1_RS17825 or SAP1_RS33980 or SAP1_RS06455 or SAP1_RS13545 or SAP1_RS13635 or SAP1_RS27635 or SAP1_RS35785 or SAP1_RS30250 or SAP1_RS04430 or SAP1_RS24095 or SAP1_RS17380 or SAP1_RS08625 or SAP1_RS19705 or SAP1_RS36740 or SAP1_RS13490 or SAP1_RS34645 or SAP1_RS36865 or SAP1_RS25945 or SAP1_RS36965 or SAP1_RS17825 or SAP1_RS33980 or SAP1_RS13545 or SAP1_RS13635 or SAP1_RS27635 or SAP1_RS35785 or SAP1_RS30250 or SAP1_RS04430 or SAP1_RS24095 or SAP1_RS17380 or SAP1_RS08625 or SAP1_RS19705 or SAP1_RS36740 or SAP1_RS13490 or SAP1_RS34645 or SAP1_RS36865 or SAP1_RS25945 or SAP1_RS36965 or SAP1_RS17825 or SAP1_RS33980 or SAP1_RS13545 or SAP1_RS13635 or SAP1_RS27635 or SAP1_RS35785 or SAP1_RS30250 or SAP1_RS04430 or SAP1_RS24095 or SAP1_RS17380 or SAP1_RS08625 or SAP1_RS19705 or SAP1_RS36740 or SAP1_RS13490 or SAP1_RS34645 or SAP1_RS36865 or SAP1_RS25945 or SAP1_RS36965

56. phosphopentomutase 2 (deoxyribose), EC 5.4.2.7
   2-Deoxy-D-ribose 1-phosphate ⇌ 2-Deoxy-D-ribose 5-phosphate  (cytoplasm)
   Genes: SAP1_RS04495

57. D(-)-tartrate dehydratase, EC 4.2.1.81
   D-tartrate → H2O + Oxaloacetate  (cytoplasm)
   Genes: SAP1_RS16725

58. epimelibiose galactohydrolase, EC 3.2.1.22
   Epimelibiose + H2O → D-Galactose + D-Mannose  (cytoplasm)
   Genes: SCO0274 or SAP1_RS09290

59. galactokinase, EC 2.7.1.6
   D-Galactose + ATP ⇌ alpha-D-Galactose 1-phosphate + ADP + H+  (cytoplasm)
   Genes: SAP1_RS18530

60. fructose-1-phosphate kinase, EC 2.7.1.56
   ATP + D-Fructose 1-phosphate → D-Fructose 1,6-bisphosphate + H+ + ADP  (cytoplasm)
   Genes: SAP1_RS20420 or SAP1_RS19110

61. galactonate dehydratase, EC 4.2.1.140, 4.2.1.6
   D-Galactonate → H2O + 2-Dehydro-3-deoxy-D-galactonate  (cytoplasm)
   Genes: SAP1_RS29845

62. 1-alpha-D-Galactosyl-myo-inositol galactohydrolase, EC 3.2.1.22
   H2O + 1-alpha-D-Galactosyl-myo-inositol → D-Galactose + myo-Inositol  (cytoplasm)
   Genes: SCO0274 or SAP1_RS09290

63. a-galactosidase (melibiose), EC 3.2.1.22
   H2O + Melibiose → D-Glucose + D-Galactose  (cytoplasm)
   Genes: SCO0274 or SAP1_RS09290

64. galactosylglycerol galactohydrolase, EC 3.2.1.22
   H2O + Galactosylglycerol → D-Galactose + Glycerol  (cytoplasm)
   Genes: SCO0274 or SAP1_RS09290

65. glucarate dehydratase, EC 4.2.1.40
   D-Glucarate → 5-Dehydro-4-deoxy-D-glucarate + H2O  (cytoplasm)
   Genes: SAP1_RS28880

66. 5-dehydro-4-deoxyglucarate dehydratase
   5-Dehydro-4-deoxy-D-glucarate + H+ → H2O + 2,5-Dioxopentanoate + CO2  (cytoplasm)
   Genes: SAP1_RS32800 or SAP1_RS28875

67. D-Glyceraldehyde dehydrogenase, EC 1.2.1.3
   Nicotinamide adenine dinucleotide + H2O + D-Glyceraldehyde ⇌ (R)-Glycerate + Nicotinamide adenine dinucleotide - reduced + 2 H+  (cytoplasm)
   Genes: SAP1_RS17825 or SAP1_RS33980 or SAP1_RS06455 or SAP1_RS13545 or SAP1_RS13635 or SAP1_RS27635 or SAP1_RS35785 or SAP1_RS30250 or SAP1_RS04430 or SAP1_RS24095 or SAP1_RS17380 or SAP1_RS08625 or SAP1_RS19705 or SAP1_RS36740 or SAP1_RS13490 or SAP1_RS34645 or SAP1_RS36865 or SAP1_RS25945 or SAP1_RS36965 or SAP1_RS17825 or SAP1_RS33980 or SAP1_RS13545 or SAP1_RS13635 or SAP1_RS27635 or SAP1_RS35785 or SAP1_RS30250 or SAP1_RS04430 or SAP1_RS24095 or SAP1_RS17380 or SAP1_RS08625 or SAP1_RS19705 or SAP1_RS36740 or SAP1_RS13490 or SAP1_RS34645 or SAP1_RS36865 or SAP1_RS25945 or SAP1_RS36965 or SAP1_RS17825 or SAP1_RS33980 or SAP1_RS13545 or SAP1_RS13635 or SAP1_RS27635 or SAP1_RS35785 or SAP1_RS30250 or SAP1_RS04430 or SAP1_RS24095 or SAP1_RS17380 or SAP1_RS08625 or SAP1_RS19705 or SAP1_RS36740 or SAP1_RS13490 or SAP1_RS34645 or SAP1_RS36865 or SAP1_RS25945 or SAP1_RS36965

68. tartronate semialdehyde reductase, EC 1.1.1, 1.1.1.60
   2-Hydroxy-3-oxopropanoate + Nicotinamide adenine dinucleotide - reduced + H+ ⇌ Nicotinamide adenine dinucleotide + (R)-Glycerate  (cytoplasm)
   Genes: SAP1_RS10690

69. Glycolate oxidase, EC 1.1.3.15
   O2 + Glycolate → Glyoxylate + Hydrogen peroxide  (cytoplasm)
   Genes: SAP1_RS26650 or SAP1_RS07155 or SAP1_RS20090 or SAP1_RS07420

70. Glycolate oxidase
   Menaquinone 9 + Glycolate → Menaquinol 9 + Glyoxylate  (cytoplasm)
   Genes: SAP1_RS26650 or SAP1_RS07155 or SAP1_RS20090 or SAP1_RS07420

71. hydroxypyruvate isomerase, EC 5.3.1.22
   Hydroxypyruvate ⇌ 2-Hydroxy-3-oxopropanoate  (cytoplasm)
   Genes: SAP1_RS10685

72. L-idonate 5-dehydrogenase, EC 1.1.1.264, 1.1.1.366
   H+ + Nicotinamide adenine dinucleotide - reduced + 5-Dehydro-D-gluconate ⇌ L-Idonate + Nicotinamide adenine dinucleotide  (cytoplasm)
   Genes: SAP1_RS34135

73. L-idonate 5-dehydrogenase (NADP), EC 1.1.1.264
   Nicotinamide adenine dinucleotide phosphate - reduced + H+ + 5-Dehydro-D-gluconate → L-Idonate + Nicotinamide adenine dinucleotide phosphate  (cytoplasm)
   Genes: SAP1_RS34135

74. b-galactosidase, EC 3.2.1.108, 3.2.1.23
   Lactose + H2O → D-Galactose + D-Glucose  (cytoplasm)
   Genes: SAP1_RS38510 or SAP1_RS07120 or SAP1_RS05655 or SAP1_RS07750 or SAP1_RS13460 or SAP1_RS38510 or SAP1_RS11050 or SAP1_RS09320

75. lactaldehyde dehydrogenase, EC 1.2.1.22
   H2O + L-Lactaldehyde + Nicotinamide adenine dinucleotide → 2 H+ + Nicotinamide adenine dinucleotide - reduced + L-Lactate  (cytoplasm)
   Genes: SAP1_RS17825 or SAP1_RS33980 or SAP1_RS06455 or SAP1_RS13545 or SAP1_RS13635 or SAP1_RS27635 or SAP1_RS35785 or SAP1_RS30250 or SAP1_RS04430 or SAP1_RS24095 or SAP1_RS17380 or SAP1_RS08625 or SAP1_RS19705 or SAP1_RS36740 or SAP1_RS13490 or SAP1_RS34645 or SAP1_RS36865 or SAP1_RS25945 or SAP1_RS36965

76. Lyxose isomerase, EC 5.3.1.-
   L-Lyxose → L-Xylulose  (cytoplasm)
   Genes: SAP1_RS38170

77. melibiitol galactohydrolase, EC 3.2.1.22
   Melibiitol + H2O → D-Sorbitol + D-Galactose  (cytoplasm)
   Genes: SCO0274 or SAP1_RS09290

78. D-sorbitol oxidase
   D-Sorbitol + O2 → Hydrogen peroxide + D-Fructose  (cytoplasm)
   Genes: SAP1_RS11025

79. Maltodextrin glucosidase (maltoheptaose)
   H2O + Maltoheptaose → Maltohexaose + D-Glucose  (extracellular)
   Genes: SCO7019 or SAP1_RS30895

80. 3-oxo-5,6-dehydrosuberyl-CoA thiolase, EC 2.3.1.223
   3-oxo-5,6-dehydrosuberyl-CoA + Coenzyme A → 2,3-dehydroadipyl-CoA + Acetyl-CoA  (cytoplasm)
   Genes: (SAP1_RS16230 and SAP1_RS08925 and SAP1_RS09030 and SAP1_RS30200 and SAP1_RS18210 and SAP1_RS11745 and SAP1_RS36190 and SAP1_RS08535 and SAP1_RS14895 and SAP1_RS07410 and SAP1_RS31995) or SAP1_RS08925 or SAP1_RS09030 or SAP1_RS30200 or SAP1_RS18210 or SAP1_RS11745 or SAP1_RS36190 or SAP1_RS08535 or SAP1_RS14895 or SAP1_RS07410 or SAP1_RS31995 or SAP1_RS08925 or SAP1_RS30200 or SAP1_RS18210 or SAP1_RS11745 or SAP1_RS36190 or SAP1_RS08535 or SAP1_RS14895 or SAP1_RS07410 or SAP1_RS31995

81. 2,3-dehydroadipyl-CoA hydratase, EC 4.2.1.17
   H2O + 2,3-dehydroadipyl-CoA ⇌ (3S)-3-Hydroxyadipyl-CoA  (cytoplasm)
   Genes: SAP1_RS08920 or SAP1_RS22615 or SAP1_RS34750 or SAP1_RS11750 or SAP1_RS10095 or SAP1_RS14965

82. 3-hydroxyadipyl-CoA dehydrogenase (NAD+), EC 1.1.1.157, 1.1.1.35
   Nicotinamide adenine dinucleotide + (3S)-3-Hydroxyadipyl-CoA ⇌ 3-Oxoadipyl-CoA + H+ + Nicotinamide adenine dinucleotide - reduced  (cytoplasm)
   Genes: SAP1_RS08920 or SAP1_RS22615 or SAP1_RS34750 or SAP1_RS10790 or SAP1_RS15060 or SAP1_RS10095 or SAP1_RS14965 or SAP1_RS08920 or SAP1_RS22615 or SAP1_RS34750 or SAP1_RS10790 or SAP1_RS15060 or SAP1_RS10095 or SAP1_RS14965

83. 3-oxoadipyl-CoA thiolase, EC 2.3.1.16, 2.3.1.174
   Coenzyme A + 3-Oxoadipyl-CoA → Succinyl-CoA + Acetyl-CoA  (cytoplasm)
   Genes: SAP1_RS08925 or SAP1_RS09030 or SAP1_RS30200 or SAP1_RS18210 or SAP1_RS11745 or SAP1_RS36190 or SAP1_RS08535 or SAP1_RS14895 or SAP1_RS07410 or SAP1_RS31995 or SAP1_RS08925 or SAP1_RS30200 or SAP1_RS18210 or SAP1_RS11745 or SAP1_RS36190 or SAP1_RS08535 or SAP1_RS14895 or SAP1_RS07410 or SAP1_RS31995

84. Phosphofructokinase, EC 2.7.1.11, 2.7.1.144, 2.7.1.56
   D-Tagatose 6-phosphate + ATP → H+ + D-Tagatose 1,6-biphosphate + ADP  (cytoplasm)
   Genes: SAP1_RS14730 or SAP1_RS36685 or SAP1_RS31405 or SAP1_RS14730 or SAP1_RS36685 or SAP1_RS31405

85. phosphomannomutase, EC 5.4.2.8
   D-Mannose 1-phosphate ⇌ D-Mannose 6-phosphate  (cytoplasm)
   Genes: SAP1_RS26105 or SAP1_RS26050 or SAP1_RS35945 or SAP1_RS05585

86. phosphopentomutase, EC 5.4.2, 5.4.2.2, 5.4.2.7
   alpha-D-Ribose 1-phosphate ⇌ alpha-D-Ribose 5-phosphate  (cytoplasm)
   Genes: SAP1_RS04495

87. raffinose galactohydrolase, EC 3.2.1, 3.2.1.22
   Raffinose + H2O → Sucrose + D-Galactose  (cytoplasm)
   Genes: SCO0274 or SAP1_RS09290

88. sucrose hydrolyzing enzyme, EC 2.4.1.10, 2.4.1.4, 2.4.1.9
   H2O + Sucrose → D-Glucose + D-Fructose  (cytoplasm)
   Genes: SAP1_RS13445 or SAP1_RS35890 or SAP1_RS38075 or SAP1_RS14635 or SAP1_RS07035 or SAP1_RS30890 or SAP1_RS32535 or SAP1_RS09140

89. ribokinase, EC 2.7.1.15
   D-Ribose + ATP → alpha-D-Ribose 5-phosphate + H+ + ADP  (cytoplasm)
   Genes: SAP1_RS27510

90. rhamnulokinase, EC 2.7.1.5
   L-Rhamnulose + ATP → L-Rhamnulose 1-phosphate + ADP + H+  (cytoplasm)
   Genes: SAP1_RS38160

91. Taurine dioxygenase, EC 1.14.11.17
   2-Oxoglutarate + Taurine + O2 → H+ + CO2 + Sulfite + Succinate + Aminoacetaldehyde  (cytoplasm)
   Genes: SAP1_RS06080 or SAP1_RS28015

92. xylose isomerase, EC 5.3.1.5
   D-Xylose ⇌ D-Xylulose  (cytoplasm)
   Genes: SAP1_RS36990

93. xylulokinase, EC 2.7.1.17
   D-Xylulose + ATP → D-Xylulose 5-phosphate + H+ + ADP  (cytoplasm)
   Genes: SAP1_RS36985

94. xylitol oxidase
   O2 + Xylitol → Hydrogen peroxide + D-Xylulose  (cytoplasm)
   Genes: SAP1_RS11025

95. acetyl-CoA synthase (propionate), EC 6.2.1.17
   Propionate (n-C3:0) + ATP + Coenzyme A → Propanoyl-CoA + AMP + Diphosphate  (cytoplasm)
   Genes: SAP1_RS20040 or SAP1_RS23835 or SAP1_RS03320 or SAP1_RS11965 or SAP1_RS35895 or SAP1_RS12105

96. Phosphate acetyltransferase, EC 2.3.1.222, 2.3.1.8
   Propanoyl-CoA + Phosphate → Propanoyl phosphate + Coenzyme A  (cytoplasm)
   Genes: SAP1_RS14735

97. Propionate kinase, EC 2.7.2.15
   Propanoyl phosphate + ADP ⇌ Propionate (n-C3:0) + ATP  (cytoplasm)
   Genes: SAP1_RS14740